# Tyrosine metabolism - Staphylococcus aureus subsp. aureus TW20 (MRSA)
KEGG pathway suw00350
Organism: Staphylococcus aureus subsp. aureus TW20 (MRSA) (Prokaryotes > Bacteria > Bacilli > Staphylococcus)
Projected from a reference pathway through KEGG orthologs, so not all of it need apply to this organism.
Class: Metabolism > Amino acid metabolism

## Reactions
  L-Tyrosine <=> 3-(4-Hydroxyphenyl)pyruvate. L-Tyrosine + 2-Oxoglutarate <=> 3-(4-Hydroxyphenyl)pyruvate + L-Glutamate (R00734, EC 2.6.1.9). Catalysed by histidinol-phosphate aminotransferase: SATW20_07990, SATW20_28140.
  3,4-Dihydroxyphenylethyleneglycol <=> 3,4-Dihydroxymandelaldehyde. 3,4-Dihydroxyphenylethyleneglycol + NAD+ <=> 3,4-Dihydroxymandelaldehyde + NADH + H+ (R04880, EC 1.1.1.1). Catalysed by acetaldehyde dehydrogenase / alcohol dehydrogenase: adhE (SATW20_01590); alcohol dehydrogenase, propanol-preferring: adhA (SATW20_06820).
